Lysine biosynthesis in an organism or community that the file does not name
Subsystem of S81_minglc_871_04-11-2021 (andreas-wagner-uzh/community-assembly-2022), a genome-scale metabolic model of an organism or community that the file does not name. It holds 3 reactions.
The model file names no subsystems; reactions are grouped by the subsystem or pathway that their identifiers have in BiGG, VMH, KEGG or MetaCyc, so a group may be only a fragment of its pathway.

reaction | equation | compartment | EC | gene rule | PMID
LL-2,6-diaminoheptanedioate:2-oxoglutarate aminotransferase | 2-Oxoglutarate + 26dap-LL <-> H2O + L-Glutamate + thdp | cytosol | - | - | -
rxn03012 | L-2-Amino-6-oxopimelate <-> H2O + thdp | cytosol | - | - | -
2,3,4,5-Tetrahydrodipicolinate:NAD+ oxidoreductase | NAD + thdp <-> NADH + H+ + 23dhdp | cytosol | - | - | -